Tyrosine, Tryptophan, and Phenylalanine Metabolism in an organism or community that the file does not name
Subsystem of ModelinRefCondition_gthrd_c (bgoli/cbmpy-dev), a genome-scale metabolic model of an organism or community that the file does not name. It holds 19 reactions.
The model file names no subsystems; reactions are grouped by the subsystem or pathway that their identifiers have in BiGG, VMH, KEGG or MetaCyc, so a group may be only a fragment of its pathway.

1. tyrosine transaminase, EC 2.6.1.1, 2.6.1.5, 2.6.1.57
   2-Oxoglutarate + L-Tyrosine <=> 3-(4-Hydroxyphenyl)pyruvate + L-Glutamate  (cytosol)

2. phenylalanine transaminase, EC 2.6.1.1, 2.6.1.5, 2.6.1.57
   2-Oxoglutarate + L-Phenylalanine <=> L-Glutamate + Phenylpyruvate  (cytosol)

3. shikimate kinase, EC 2.7.1.71
   ATP + Shikimate => ADP + H+ + Shikimate 5-phosphate  (cytosol)

4. chorismate synthase, EC 4.2.3.5
   5-O-(1-Carboxyvinyl)-3-phosphoshikimate => Phosphate + chorismate  (cytosol)

5. anthranilate synthase, EC 4.1.3.27
   L-Glutamine + chorismate => H+ + L-Glutamate + Pyruvate + Anthranilate  (cytosol)

6. anthranilate phosphoribosyltransferase, EC 2.4.2.18
   5-Phospho-alpha-D-ribose 1-diphosphate + Anthranilate => Diphosphate + N-(5-Phospho-D-ribosyl)anthranilate  (cytosol)

7. phosphoribosylanthranilate isomerase (irreversible), EC 5.3.1.24
   N-(5-Phospho-D-ribosyl)anthranilate => 1-(2-Carboxyphenylamino)-1-deoxy-D-ribulose 5-phosphate  (cytosol)

8. indole-3-glycerol-phosphate synthase, EC 4.1.1.48
   H+ + 1-(2-Carboxyphenylamino)-1-deoxy-D-ribulose 5-phosphate => CO2 + H2O + C'-(3-Indolyl)-glycerol 3-phosphate  (cytosol)

9. Tryptophan synthase (indoleglycerol phosphate), EC 4.1.2.8, 4.2.1.20
   C'-(3-Indolyl)-glycerol 3-phosphate => Glyceraldehyde 3-phosphate + Indole  (cytosol)

10. Tryptophan synthase (indole), EC 4.2.1.122, 4.2.1.20
   Indole + L-Serine <=> L-Tryptophan + H2O  (cytosol)

11. tryptophan synthase (indoleglycerol phosphate), EC 4.2.1.20
   L-Serine + C'-(3-Indolyl)-glycerol 3-phosphate => H2O + Glyceraldehyde 3-phosphate + L-Tryptophan  (cytosol)

12. chorismate mutase, EC 5.4.99.5
   chorismate => Prephenate  (cytosol)

13. prephenate dehydratase, EC 4.2.1.51, 4.2.1.91
   H+ + Prephenate => CO2 + H2O + Phenylpyruvate  (cytosol)

14. prephenate dehydrogenase, EC 1.3.1.12
   Nicotinamide adenine dinucleotide + Prephenate => Nicotinamide adenine dinucleotide - reduced + 3-(4-Hydroxyphenyl)pyruvate + CO2  (cytosol)

15. amidase, EC 3.5.1.4
   H2O + Indole-3-acetamide => Ammonium + Indole-3-acetate  (cytosol)

16. amidase, EC 3.5.1.11, 3.5.1.4
   H2O + 2-Phenylacetamide => Ammonium + Phenylacetic acid  (cytosol)

17. 3-deoxy-D-arabino-heptulosonate 7-phosphate synthetase, EC 2.5.1.54
   H2O + D-Erythrose 4-phosphate + Phosphoenolpyruvate => Phosphate + 2-Dehydro-3-deoxy-D-arabino-heptonate 7-phosphate  (cytosol)

18. 3-dehydroquinate synthase, EC 4.2.3.4
   2-Dehydro-3-deoxy-D-arabino-heptonate 7-phosphate => Phosphate + 3-Dehydroquinate  (cytosol)

19. 3-dehydroquinate dehydratase, irreversible, EC 4.2.1.10
   3-Dehydroquinate => H2O + 3-Dehydroshikimate  (cytosol)